bg11-EX_photon_e:478.046-control_6h_30Context_Model (extrevaro/e-merlin): Valine, leucine, and isoleucine metabolism
Organism: an organism or community that the file does not name
16 reactions and 13 genes.
The model file names no subsystems; reactions are grouped by the subsystem or pathway that their identifiers have in BiGG, VMH, KEGG or MetaCyc, so a group may be only a fragment of its pathway.

1. Acetolactate synthase, EC 2.2.1.6
   H+ + 2 Pyruvate => CO2 + (S)-2-Acetolactate  (cytosol)
   Genes: SGL_RS09105 and SGL_RS09150 and SGL_RS13860

2. Ketol-acid reductoisomerase (2,3-dihydroxy-3-methylbutanoate), EC 1.1.1.383, 1.1.1.86
   H+ + NADPH + (S)-2-Acetolactate => NADP+ + (R)-2,3-Dihydroxy-3-methylbutanoate  (cytosol)
   Genes: SGL_RS17215

3. Dihydroxy-acid dehydratase (2,3-dihydroxy-3-methylbutanoate), EC 4.2.1.9
   (R)-2,3-Dihydroxy-3-methylbutanoate => H2O + 3-Methyl-2-oxobutanoate  (cytosol)
   Genes: SGL_RS18015

4. 2-isopropylmalate synthase, EC 2.3.3.13
   H2O + Acetyl-CoA + 3-Methyl-2-oxobutanoate => H+ + CoA + 3-Carboxy-3-hydroxy-4-methylpentanoate  (cytosol)
   Genes: SGL_RS11140 or SGL_RS12850

5. 2-isopropylmalate hydratase, EC 4.2.1.33
   H2O + 2-Isopropylmaleate <=> 3-Carboxy-3-hydroxy-4-methylpentanoate  (cytosol)
   Genes: SGL_RS10800 and SGL_RS17620

6. Valine transaminase, EC 2.6.1.42, 2.6.1.6
   2-Oxoglutarate + L-Valine <=> L-Glutamate + 3-Methyl-2-oxobutanoate  (cytosol)
   Genes: SGL_RS16510

7. Isoleucine transaminase, EC 2.6.1.42
   2-Oxoglutarate + L-Isoleucine <=> L-Glutamate + (S)-3-Methyl-2-oxopentanoate  (cytosol)
   Genes: SGL_RS16510

8. Leucine transaminase, EC 2.6.1.42, 2.6.1.6, 2.6.1.67
   2-Oxoglutarate + L-Leucine <=> L-Glutamate + 4-Methyl-2-oxopentanoate  (cytosol)
   Genes: SGL_RS16510

9. 3-hydroxyisobutyrate dehydrogenase, EC 1.1.1.35
   NAD+ + 3-Hydroxy-2-methylpropanoate => H+ + NADH + (S)-Methylmalonate semialdehyde  (cytosol)
   Genes: SGL_RS13640

10. 3-isopropylmalate dehydrogenase, EC 1.1.1.85
   NAD+ + 3-Carboxy-2-hydroxy-4-methylpentanoate => H+ + NADH + 3-Carboxy-4-methyl-2-oxopentanoate  (cytosol)
   Genes: SGL_RS09375

11. 2-Oxo-4-methyl-3-carboxypentanoate decarboxylation, EC 1.1.1.85
   H+ + 3-Carboxy-4-methyl-2-oxopentanoate => CO2 + 4-Methyl-2-oxopentanoate  (cytosol)

12. 3-isopropylmalate dehydratase, EC 4.2.1.33
   3-Carboxy-2-hydroxy-4-methylpentanoate <=> H2O + 2-Isopropylmaleate  (cytosol)
   Genes: SGL_RS10800 and SGL_RS17620

13. L-threonine deaminase, EC 4.3.1.19
   L-Threonine => Ammonium + 2-Oxobutanoate  (cytosol)
   Genes: SGL_RS06140

14. 2-aceto-2-hydroxybutanoate synthase, EC 2.2.1.6
   H+ + Pyruvate + 2-Oxobutanoate => CO2 + (S)-2-Aceto-2-hydroxybutanoate  (cytosol)
   Genes: SGL_RS09105 and SGL_RS09150 and SGL_RS13860

15. Ketol-acid reductoisomerase (2-Acetolactate), EC 1.1.1.86
   H+ + NADPH + (S)-2-Aceto-2-hydroxybutanoate => NADP+ + (R)-2,3-Dihydroxy-3-methylpentanoate  (cytosol)
   Genes: SGL_RS17215

16. Dihydroxy-acid dehydratase (2,3-dihydroxy-3-methylpentanoate), EC 4.2.1.9
   (R)-2,3-Dihydroxy-3-methylpentanoate => H2O + (S)-3-Methyl-2-oxopentanoate  (cytosol)
   Genes: SGL_RS18015

Genes: SGL_RS09105, SGL_RS09150, SGL_RS13860, SGL_RS13640, SGL_RS16510, SGL_RS18015, SGL_RS09375, SGL_RS10800, SGL_RS17620, SGL_RS11140, SGL_RS12850, SGL_RS17215, SGL_RS06140